. (ModelSEED/MicrobiomeNotebooks): Glycerophospholipid metabolism
Organism: Parabacteroides merdae ATCC 43184
10 reactions and 4 genes.
The model file names no subsystems; reactions are grouped by the subsystem or pathway that their identifiers have in BiGG, VMH, KEGG or MetaCyc, so a group may be only a fragment of its pathway.

1. sn-Glycero-3-phosphocholine glycerophosphohydrolase (rxn00758_c0), EC 3.1.4.2, 3.1.4.46
   H2O + Glycerophosphocholine -> H+ + Glycerol-3-phosphate + Choline  (cytosol)
   Genes: JJMMAK_09920 or JJMMAK_13735

2. sn-Glycerol-3-phosphate:NADP+ 2-oxidoreductase (rxn00612_c0), EC 1.1.1.94
   NADP + Glycerol-3-phosphate <-> NADPH + H+ + Glycerone-phosphate  (cytosol)
   Genes: JJMMAK_02455

3. sn-Glycerol-3-phosphate:NAD+ 2-oxidoreductase (rxn00611_c0), EC 1.1.1.8, 1.1.1.94
   NAD + Glycerol-3-phosphate <-> NADH + H+ + Glycerone-phosphate  (cytosol)
   Genes: JJMMAK_02455

4. CTP:sn-glycerol-3-phosphate cytidylyltransferase (rxn00621_c0), EC 2.7.7.39
   CTP + Glycerol-3-phosphate -> PPi + CDPglycerol  (cytosol)
   Genes: JJMMAK_08830

5. Geranylgeranyl diphosphate:sn-glyceryl phosphate geranylgeranyltransferase (rxn11998_c0), EC 2.5.1.41
   Glycerol-3-phosphate + Geranylgeranyl diphosphate -> sn-3-O-(Geranylgeranyl)glycerol 1-phosphate + PPi  (cytosol)

6. Geranylgeranyl diphosphate:sn-3-O-(geranylgeranyl)glycerol 1-phosphate geranylgeranyltransferase (rxn03114_c0), EC 2.5.1.42
   Geranylgeranyl diphosphate + sn-3-O-(Geranylgeranyl)glycerol 1-phosphate -> 2,3-Bis-O-(geranylgeranyl)glycerol 1-phosphate + PPi + H+  (cytosol)

7. CTP:2,3-bis-O-(geranylgeranyl)-sn-glycerol-1-phosphatecytidylyltransferase (rxn14345_c0), EC 2.7.7.67
   CTP + 2,3-Bis-O-(geranylgeranyl)glycerol 1-phosphate -> PPi + CDP-2,3-bis-O-(geranylgeranyl)-sn-glycerol  (cytosol)

8. CDP-2,3-bis-O-(geranylgeranyl)-sn-glycerol:L-serine 2,3-bis-O-(geranylgeranyl)-sn-glycerol phosphotransferase (rxn25971_c0), EC 2.7.8.38
   CDP-2,3-bis-O-(geranylgeranyl)-sn-glycerol + L-Serine -> CMP + H+ + (2S,8S,12E,16E,20E)-2-azaniumyl-13,17,21,25-tetramethyl-5-oxido-8-{[(2E,6E,10E)-3,7,11,15-tetramethylhexadeca-2,6,10,14-tetraen-1-yl]oxy}-4,6,10-trioxa-5-phosphahexacosa-12,16,20,24-tetraen-1-oate 5-oxide  (cytosol)

9. 2,3-bis-(O-phytany)l-sn-glycerol 1-phosphate:NADP+ oxidoreductase (rxn40158_c0)
   8 NADPH + 8 H+ + 2,3-Bis-O-(geranylgeranyl)glycerol 1-phosphate -> 8 NADP + (2S)-2,3-bis{[(3R,7R,11R)-3,7,11,15-tetramethylhexadecyl]oxy}propyl phosphate  (cytosol)

10. sn-Glycero-3-phosphoethanolamine glycerophosphohydrolase (rxn01073_c0), EC 3.1.4.2, 3.1.4.46
   H2O + Glycerophosphoethanolamine -> H+ + Glycerol-3-phosphate + Aminoethanol  (cytosol)
   Genes: JJMMAK_09920 or JJMMAK_13735